Cardiolipin Biosynthesis CL(i-12:0/i-14:0/i-17:0/i-20:0) (SMP0051921, PW052829)

Organism: Homo sapiens
Category: Disease

Steps
1. NADH + Dihydroxyacetone phosphate + Hydrogen Ion => NAD + Glycerol 3-phosphate; catalysed by Glycerol-3-phosphate dehydrogenase [NAD(+)], cytoplasmic (GPD1)
2. Isododecanoyl-CoA + Glycerol 3-phosphate => Coenzyme A + LPA(i-12:0/0:0); catalysed by Glycerol-3-phosphate acyltransferase 1, mitochondrial (GPAM)
3. LPA(i-12:0/0:0) + Isotetradecanoyl-CoA => Coenzyme A + PA(i-12:0/i-14:0); catalysed by 1-acyl-sn-glycerol-3-phosphate acyltransferase epsilon (AGPAT5)
4. PA(i-12:0/i-14:0) + Cytidine triphosphate => Pyrophosphate + CDP-DG(i-12:0/i-14:0); catalysed by Phosphatidate cytidylyltransferase 2 (CDS2); EC 2.7.7.41
5. Glycerol 3-phosphate + CDP-DG(i-12:0/i-14:0) => Cytidine monophosphate + PGP(i-12:0/i-14:0); catalysed by CDP-diacylglycerol--glycerol-3-phosphate 3-phosphatidyltransferase, mitochondrial (PGS1); EC 2.7.8.5
6. PGP(i-12:0/i-14:0) + Water => PG(i-12:0/i-14:0) + Phosphate; catalysed by Phosphatidylglycerophosphatase and protein-tyrosine phosphatase 1 (PTPMT1)
7. PG(i-12:0/i-14:0) + CDP-DG(i-17:0/i-20:0) => Cytidine monophosphate + CL(i-12:0/i-14:0/i-17:0/i-20:0); catalysed by Cardiolipin synthase (CRLS1)

Linked pathways
Glycolysis via Dihydroxyacetone phosphate

Proteins
Phosphatidate cytidylyltransferase 2 (CDS2, O95674); Cardiolipin synthase (CRLS1, Q9UJA2); CDP-diacylglycerol--glycerol-3-phosphate 3-phosphatidyltransferase, mitochondrial (PGS1, Q32NB8); Glycerol-3-phosphate acyltransferase 1, mitochondrial (GPAM, Q9HCL2); Glycerol-3-phosphate dehydrogenase [NAD(+)], cytoplasmic (GPD1, P21695); Phosphatidylglycerophosphatase and protein-tyrosine phosphatase 1 (PTPMT1, Q8WUK0); 1-acyl-sn-glycerol-3-phosphate acyltransferase epsilon (AGPAT5, Q9NUQ2)

Metabolites
CDP-DG(i-12:0/i-14:0); CDP-DG(i-17:0/i-20:0); CL(i-12:0/i-14:0/i-17:0/i-20:0); Coenzyme A; Cytidine monophosphate; Cytidine triphosphate; Dihydroxyacetone phosphate; Glycerol 3-phosphate; Hydrogen Ion; Isododecanoyl-CoA; Isotetradecanoyl-CoA; LPA(i-12:0/0:0); NAD; NADH; PA(i-12:0/i-14:0); PG(i-12:0/i-14:0); PGP(i-12:0/i-14:0); Phosphate; Pyrophosphate; Water

Description
Cardiolipin (CL) is an important component of the inner mitochondrial membrane where it constitutes about 20% of the total lipid composition. It is essential for the optimal function of numerous enzymes that are involved in mitochondrial energy metabolism. (Wikipedia) Cardiolipin biosynthesis occurs mainly in the mitochondria, but there also exists an alternative synthesis route for CDP-diacylglycerol that takes place in the endoplasmic reticulum. This second route may supplement this pathway. All membrane-localized enzymes are coloured dark green in the image. First, dihydroxyacetone phosphate (or glycerone phosphate) from glycolysis is used by the cytosolic enzyme glycerol-3-phosphate dehydrogenase [NAD(+)] to synthesize sn-glycerol 3-phosphate. Second, the mitochondrial outer membrane enzyme glycerol-3-phosphate acyltransferase esterifies an acyl-group to the sn-1 position of sn-glycerol 3-phosphate to form 1-acyl-sn-glycerol 3-phosphate (lysophosphatidic acid or LPA). Third, the enzyme 1-acyl-sn-glycerol-3-phosphate acyltransferase converts LPA into phosphatidic acid (PA or 1,2-diacyl-sn-glycerol 3-phosphate) by esterifying an acyl-group to the sn-2 position of the glycerol backbone. PA is then transferred to the inner mitochondrial membrane to continue cardiolipin synthesis. Fourth, magnesium-dependent phosphatidate cytidylyltransferase catalyzes the conversion of PA into CDP-diacylglycerol. Fifth, CDP-diacylglycerol--glycerol-3-phosphate 3-phosphatidyltransferase synthesizes phosphatidylglycerophosphate (PGP). Sixth, phosphatidylglycerophosphatase and protein-tyrosine phosphatase dephosphorylates PGP to form phosphatidylglycerol (PG). Last, cardiolipin synthase catalyzes the synthesis of cardiolipin by transferring a phosphatidyl group from a second CDP-diacylglycerol to PG. It requires a divalent metal cation cofactor. Newly synthesized cardiolipins undergo remodeling, a process carried out by the enzyme tafazzin. A mutated tafazzin gene disrupts this post-synthetic remodeling and causes Barth syndrome (BTHS), an X-linked human disease (PMID: 16973164). BTHS patients seem to lack acyl specificity and consequently, many potential cardiolipin species can exist (PMID: 16226238).

References
PMID 16678169, PMID 21173190, PMID 22409430, PMID 18238778, PMID 16460752, PMID 24549054, PMID 7772607, PMID 14702039, PMID 17974005